One subsystem of Draft network from reut, a genome-scale metabolic model of Ralstonia pseudosolanacearum GMI1000: 10 reactions and 11 genes.

1. S-adenosylhomocysteine nucleosidase, EC 3.2.2.9
   H2O + sah -> srlh + ad  (cytosol)
   Genes: RSc3374

2. adenosylhomocystein ase, EC 3.3.1.1
   H2O + sah <-> hcys + adn  (cytosol)
   Genes: RSc0093

3. 5-methyltetrahydropter oyltriglutamate--homocysteine methyltransferase, EC 2.1.1.14
   5mtglu + hcys -> tglu + met  (cytosol)
   Genes: RSp0676

4. methionine adenosyltransferase, EC 2.5.1.6
   ATP C10H12N5O13P3 + met + H2O -> H+ + sam + Diphosphate + Phosphate  (cytosol)
   Genes: (RSc0134) or (no_ortholog)

5. L-amino-acid oxidase, EC 1.4.3.2
   met + O2 + H2O -> 2kmb + h2o2 + Ammonium  (cytosol)
   Genes: (no_ortholog) or (RSp0431)

6. 2-keto-4-methylthiobutyrate transamination, EC 2.6.1.57
   2kmb + glu -> met + akg  (cytosol)
   Genes: (no_ortholog) or (RSc1010)

7. methionine synthase, EC 2.1.1.13
   hcys + mthf -> thf + met  (cytosol)
   Genes: RSc0294

8. cystathionine b-lyase, EC 4.4.1.8
   H2O + llct -> Ammonium + hcys + pyr  (cytosol)
   Genes: RSc1639

9. homoserine O-acetyltransferase, EC 2.3.1.31
   Acetyl-CoA + hser <-> CoA + oahser  (cytosol)
   Genes: RSc0027

10. O-acetylhomoserine (thiol)-lyase, EC 2.5.1.49
   rthio + oahser + tsul -> so3 + othio + hcys + H+ + ac  (cytosol)
   Genes: (RSc1562) or (no_ortholog)

Genes: RSc3374, RSc0093, RSc1639, RSp0676, RSc1562, no_ortholog, RSc0134, RSc0027, RSc0294, RSc1010, RSp0431

Subsystem: Methionine Metabolism